# Valine, leucine and isoleucine biosynthesis - Stenotrophomonas sp. P2112
KEGG pathway stez00290
Organism: Stenotrophomonas sp. P2112 (Prokaryotes > Bacteria > other Gammaproteobacteria > Stenotrophomonas)
Derived from the reference map by orthology, which does not show that the pathway is active here.
Only part of this genome's gene assignments is listed here.
Class: Metabolism > Amino acid metabolism

Valine/isoleucine biosynthesis, pyruvate => valine / 2-oxobutanoate => isoleucine (module M00019, complete in this genome):
1) Pyruvate => (S)-2-Acetolactate. (S)-2-Acetolactate + CO2 <=> 2 Pyruvate (R00226, EC 2.2.1.6). Catalysed by acetolactate synthase I/II/III large subunit: ilvG (ACEPA4_16555); acetolactate synthase II small subunit: ACEPA4_16560.
2) (S)-2-Acetolactate <=> 3-Hydroxy-3-methyl-2-oxobutanoic acid (R05071, EC 1.1.1.86). Catalysed by ketol-acid reductoisomerase: ilvC (ACEPA4_16550).
3) 3-Hydroxy-3-methyl-2-oxobutanoic acid <=> (R)-2,3-Dihydroxy-3-methylbutanoate. (R)-2,3-Dihydroxy-3-methylbutanoate + NADP+ <=> 3-Hydroxy-3-methyl-2-oxobutanoic acid + NADPH + H+ (R04440, EC 1.1.1.86). Catalysed by ketol-acid reductoisomerase: ilvC.
- Alternative to steps 2-3: (S)-2-Acetolactate => (R)-2,3-Dihydroxy-3-methylbutanoate. (R)-2,3-Dihydroxy-3-methylbutanoate + NADP+ <=> (S)-2-Acetolactate + NADPH + H+ (R04439, EC 1.1.1.86). Catalysed by ketol-acid reductoisomerase: ilvC.
4) (R)-2,3-Dihydroxy-3-methylbutanoate => 3-Methyl-2-oxobutanoic acid. (R)-2,3-Dihydroxy-3-methylbutanoate <=> 3-Methyl-2-oxobutanoic acid + H2O (R04441, EC 4.2.1.9). Catalysed by dihydroxy-acid dehydratase: ilvD (ACEPA4_19145).
5) 3-Methyl-2-oxobutanoic acid => L-Valine. L-Valine + 2-Oxoglutarate <=> 3-Methyl-2-oxobutanoic acid + L-Glutamate (R01214, EC 2.6.1.42). Catalysed by branched-chain amino acid aminotransferase: ACEPA4_03750.
6) New starting compound: 2-Oxobutanoate => (S)-2-Aceto-2-hydroxybutanoate. Pyruvate + 2-Oxobutanoate <=> (S)-2-Aceto-2-hydroxybutanoate + CO2 (R08648, EC 2.2.1.6). Catalysed by acetolactate synthase I/II/III large subunit: ilvG; acetolactate synthase II small subunit: ACEPA4_16560.
7) (S)-2-Aceto-2-hydroxybutanoate <=> (R)-3-Hydroxy-3-methyl-2-oxopentanoate (R05069, EC 1.1.1.86). Catalysed by ketol-acid reductoisomerase: ilvC.
8) (R)-3-Hydroxy-3-methyl-2-oxopentanoate <=> (R)-2,3-Dihydroxy-3-methylpentanoate. (R)-2,3-Dihydroxy-3-methylpentanoate + NADP+ <=> (R)-3-Hydroxy-3-methyl-2-oxopentanoate + NADPH + H+ (R05068, EC 1.1.1.86). Catalysed by ketol-acid reductoisomerase: ilvC.
9) (R)-2,3-Dihydroxy-3-methylpentanoate => (S)-3-Methyl-2-oxopentanoic acid. (R)-2,3-Dihydroxy-3-methylpentanoate <=> (S)-3-Methyl-2-oxopentanoic acid + H2O (R05070, EC 4.2.1.9). Catalysed by dihydroxy-acid dehydratase: ilvD.
10) (S)-3-Methyl-2-oxopentanoic acid => L-Isoleucine. L-Isoleucine + 2-Oxoglutarate <=> (S)-3-Methyl-2-oxopentanoic acid + L-Glutamate (R02199, EC 2.6.1.42). Catalysed by branched-chain amino acid aminotransferase: ACEPA4_03750.

Leucine biosynthesis, 2-oxoisovalerate => 2-oxoisocaproate (module M00432, complete in this genome):
1) 3-Methyl-2-oxobutanoic acid + Acetyl-CoA => alpha-Isopropylmalate. Reaction R01213.
2) alpha-Isopropylmalate <=> (2R,3S)-3-Isopropylmalate. alpha-Isopropylmalate <=> 2-Isopropylmaleate + H2O (R03968, EC 4.2.1.33). Catalysed by 3-isopropylmalate/(R)-2-methylmalate dehydratase large subunit: leuC (ACEPA4_16580); 3-isopropylmalate/(R)-2-methylmalate dehydratase small subunit: leuD (ACEPA4_16585). Then: (2R,3S)-3-Isopropylmalate <=> 2-Isopropylmaleate + H2O (R04001, EC 4.2.1.33). Catalysed by 3-isopropylmalate/(R)-2-methylmalate dehydratase large subunit: leuC; 3-isopropylmalate/(R)-2-methylmalate dehydratase small subunit: leuD.
3) (2R,3S)-3-Isopropylmalate => 4-Methyl-2-oxopentanoate. (2R,3S)-3-Isopropylmalate + NAD+ <=> (2S)-2-Isopropyl-3-oxosuccinate + NADH + H+ (R04426, EC 1.1.1.85). Catalysed by 3-isopropylmalate dehydrogenase: leuB (ACEPA4_16590). Then: 4-Methyl-2-oxopentanoate + CO2 <=> (2S)-2-Isopropyl-3-oxosuccinate (R01652). Non-enzymatic.

Isoleucine biosynthesis, pyruvate => 2-oxobutanoate (module M00535, partly present):
1) Pyruvate => (R)-2-Methylmalate. Reaction R07399.
2) (R)-2-Methylmalate => 2-Methylmaleate. (R)-2-Methylmalate <=> 2-Methylmaleate + H2O (R03896, EC 4.2.1.35). Catalysed by 3-isopropylmalate/(R)-2-methylmalate dehydratase large subunit: leuC; 3-isopropylmalate/(R)-2-methylmalate dehydratase small subunit: leuD.
3) 2-Methylmaleate => D-erythro-3-Methylmalate. 2-Methylmaleate + H2O <=> D-erythro-3-Methylmalate (R03898, EC 4.2.1.35). Catalysed by 3-isopropylmalate/(R)-2-methylmalate dehydratase large subunit: leuC; 3-isopropylmalate/(R)-2-methylmalate dehydratase small subunit: leuD.
4) D-erythro-3-Methylmalate => 2-Oxobutanoate. 2-Oxobutanoate + CO2 + NADH + H+ <=> D-erythro-3-Methylmalate + NAD+ (R00994, EC 1.1.1.85). Catalysed by 3-isopropylmalate dehydrogenase: leuB.

Further reactions:
- 3-Methyl-2-oxobutanoic acid <=> L-Valine. L-Valine + Pyruvate <=> 3-Methyl-2-oxobutanoic acid + L-Alanine (R01215, EC 2.6.1.66). Catalysed by alanine-synthesizing transaminase: ACEPA4_16750.
- L-Leucine <=> 4-Methyl-2-oxopentanoate. L-Leucine + 2-Oxoglutarate <=> 4-Methyl-2-oxopentanoate + L-Glutamate (R01090, EC 2.6.1.42). Catalysed by branched-chain amino acid aminotransferase: ACEPA4_03750.

Modules complete in this genome:
- Valine/isoleucine biosynthesis, pyruvate => valine / 2-oxobutanoate => isoleucine (M00019)
- Isoleucine biosynthesis, threonine => 2-oxobutanoate => isoleucine (M00570)
- Leucine biosynthesis, 2-oxoisovalerate => 2-oxoisocaproate (M00432)
